One subsystem of Lactobacillus brevis TMW 1.313 (Tjmoutinho/Lactobacillus), a genome-scale metabolic model of Levilactobacillus brevis: 6 reactions and 7 genes.
The model file names no subsystems; reactions are grouped by the subsystem or pathway that their identifiers have in BiGG, VMH, KEGG or MetaCyc, so a group may be only a fragment of its pathway.

1. (R)-Glycerate:NAD+ oxidoreductase, EC 1.1.1.60
   NAD + Glycerate <-> NADH + H+ + Tartronate semialdehyde  (cytosol)
   Genes: 1580__SBML_DOT4SBML_DOT__peg_._2329 or 1580__SBML_DOT4SBML_DOT__peg_._2329

2. (R)-Glycerate:NADP+ oxidoreductase, EC 1.1.1.60
   NADP + Glycerate <-> NADPH + H+ + Tartronate semialdehyde  (cytosol)
   Genes: 1580__SBML_DOT4SBML_DOT__peg_._2329 or 1580__SBML_DOT4SBML_DOT__peg_._2329

3. Glycolate:NADP+ oxidoreductase, EC 1.1.1.26, 1.1.1.79
   NADP + Glycolate <-> NADPH + Glyoxalate + H+  (cytosol)
   Genes: (1580__SBML_DOT4SBML_DOT__peg_._203 or 1580__SBML_DOT4SBML_DOT__peg_._2222) and (1580__SBML_DOT4SBML_DOT__peg_._203 or 1580__SBML_DOT4SBML_DOT__peg_._2222)

4. Glycolate:NAD+ oxidoreductase, EC 1.1.1.26, 1.1.1.29, 1.1.99.14
   NAD + Glycolate <-> NADH + Glyoxalate + H+  (cytosol)
   Genes: ((1580__SBML_DOT4SBML_DOT__peg_._203 or 1580__SBML_DOT4SBML_DOT__peg_._2222) and (1580__SBML_DOT4SBML_DOT__peg_._203 or 1580__SBML_DOT4SBML_DOT__peg_._2222)) or (1580__SBML_DOT4SBML_DOT__peg_._203 or 1580__SBML_DOT4SBML_DOT__peg_._2222)

5. 4-hydroxy-2-oxoglutarate glyoxylate-lyase (pyruvate-forming), EC 4.1.3.16, 4.1.3.42
   4-Hydroxy-2-oxoglutarate <-> Pyruvate + Glyoxalate  (cytosol)
   Genes: ((1580__SBML_DOT4SBML_DOT__peg_._572 or 1580__SBML_DOT4SBML_DOT__peg_._825) and (1580__SBML_DOT4SBML_DOT__peg_._572 or 1580__SBML_DOT4SBML_DOT__peg_._825)) or (1580__SBML_DOT4SBML_DOT__peg_._572 or 1580__SBML_DOT4SBML_DOT__peg_._825)

6. hydroxypyruvate carboxy-lyase (glycolaldehyde-forming), EC 4.1.1.40
   H+ + Hydroxypyruvate <-> CO2 + Glycolaldehyde  (cytosol)
   Genes: 1580__SBML_DOT4SBML_DOT__peg_._2528 or 1580__SBML_DOT4SBML_DOT__peg_._2530

Genes: 1580__SBML_DOT4SBML_DOT__peg_._2329, 1580__SBML_DOT4SBML_DOT__peg_._203, 1580__SBML_DOT4SBML_DOT__peg_._2222, 1580__SBML_DOT4SBML_DOT__peg_._572, 1580__SBML_DOT4SBML_DOT__peg_._825, 1580__SBML_DOT4SBML_DOT__peg_._2528, 1580__SBML_DOT4SBML_DOT__peg_._2530

Subsystem: Glyoxylate and dicarboxylate metabolism